EMBL GEMs Anaerosalibacter massiliensis: Purine and Pyrimidine Biosynthesis
Organism: Anaerosalibacter massiliensis
17 reactions and 19 genes.
The model file names no subsystems; reactions are grouped by the subsystem or pathway that their identifiers have in BiGG, VMH, KEGG or MetaCyc, so a group may be only a fragment of its pathway.

1. Aspartate carbamoyltransferase, EC 2.1.3.2
   L-Aspartate + Carbamoyl phosphate -> N-Carbamoyl-L-aspartate + H+ + Phosphate  (cytosol)
   Genes: WP_042683228.1 and WP_042683229.1

2. Dihydroorotase, EC 3.5.2.3
   (S)-Dihydroorotate + H2O <-> N-Carbamoyl-L-aspartate + H+  (cytosol)
   Genes: WP_042683230.1

3. CTP synthase (glutamine), EC 6.3.4.2
   ATP + L-Glutamine + H2O + UTP -> ADP + CTP + L-Glutamate + 2 H+ + Phosphate  (cytosol)
   Genes: WP_081915214.1

4. Dihydroorotic acid (menaquinone-8)
   (S)-Dihydroorotate + Menaquinone 8 -> Menaquinol 8 + Orotate  (cytosol)
   Genes: WP_042683232.1 and WP_042683233.1

5. Orotate phosphoribosyltransferase, EC 2.4.2.10
   Orotidine 5'-phosphate + Diphosphate <-> Orotate + 5-Phospho-alpha-D-ribose 1-diphosphate  (cytosol)
   Genes: WP_042683328.1

6. Glutamine phosphoribosyldiphosphate amidotransferase, EC 2.4.2.14
   L-Glutamine + H2O + 5-Phospho-alpha-D-ribose 1-diphosphate -> L-Glutamate + Diphosphate + 5-Phospho-beta-D-ribosylamine  (cytosol)
   Genes: WP_042678625.1

7. Phosphoribosylglycinamide synthase, EC 6.3.4.13
   ATP + Glycine + 5-Phospho-beta-D-ribosylamine <-> ADP + N1-(5-Phospho-D-ribosyl)glycinamide + H+ + Phosphate  (cytosol)
   Genes: WP_042678620.1

8. Phosphoribosylglycinamide formyltransferase, EC 2.1.2.2
   10-Formyltetrahydrofolate + N1-(5-Phospho-D-ribosyl)glycinamide <-> N2-Formyl-N1-(5-phospho-D-ribosyl)glycinamide + H+ + 5,6,7,8-Tetrahydrofolate  (cytosol)
   Genes: WP_042678623.1

9. Phosphoribosylformylglycinamidine synthase, EC 6.3.5.3
   ATP + N2-Formyl-N1-(5-phospho-D-ribosyl)glycinamide + L-Glutamine + H2O -> ADP + 2-(Formamido)-N1-(5-phospho-D-ribosyl)acetamidine + L-Glutamate + H+ + Phosphate  (cytosol)
   Genes: WP_081915131.1

10. Phosphoribosylaminoimidazole synthase, EC 6.3.3.1
   ATP + 2-(Formamido)-N1-(5-phospho-D-ribosyl)acetamidine -> ADP + 5-amino-1-(5-phospho-D-ribosyl)imidazole + 2 H+ + Phosphate  (cytosol)
   Genes: WP_042678624.1

11. Phosphoribosylaminoimidazolecarboxamide formyltransferase, EC 2.1.2.3
   10-Formyltetrahydrofolate + 5-Amino-1-(5-Phospho-D-ribosyl)imidazole-4-carboxamide <-> 5-Formamido-1-(5-phospho-D-ribosyl)imidazole-4-carboxamide + 5,6,7,8-Tetrahydrofolate  (cytosol)
   Genes: WP_042678622.1

12. IMP dehydrogenase, EC 1.1.1.205
   H2O + IMP + NAD+ -> H+ + NADH + Xanthosine 5'-phosphate  (cytosol)
   Genes: WP_042678643.1 or WP_042682670.1

13. GMP synthase, EC 6.3.5.2
   ATP + L-Glutamine + H2O + Xanthosine 5'-phosphate -> AMP + L-Glutamate + GMP + 2 H+ + Diphosphate  (cytosol)
   Genes: WP_042678642.1

14. Guanylate kinase  GMPdATP, EC 2.7.4.8
   DATP + GMP <-> DADP + GDP  (cytosol)
   Genes: WP_042682086.1

15. Orotidine-5'-phosphate decarboxylase, EC 4.1.1.23
   H+ + Orotidine 5'-phosphate -> CO2 + UMP  (cytosol)
   Genes: WP_042683231.1

16. Phosphoribosylaminoimidazolesuccinocarboxamide synthase, EC 6.3.2.6
   5-amino-1-(5-phospho-D-ribosyl)imidazole-4-carboxylate + L-Aspartate + ATP -> (S)-2-[5-Amino-1-(5-phospho-D-ribosyl)imidazole-4-carboxamido]succinate + ADP + H+ + Phosphate  (cytosol)
   Genes: WP_042678805.1

17. Adenylosuccinate lyase, EC 4.3.2.2
   (S)-2-[5-Amino-1-(5-phospho-D-ribosyl)imidazole-4-carboxamido]succinate <-> 5-Amino-1-(5-Phospho-D-ribosyl)imidazole-4-carboxamide + Fumarate  (cytosol)